Cardiolipin Biosynthesis CL(11:0/12:0/17:0/24:0) (PW184811)

Organism: Homo sapiens
Category: Metabolic

Description
Cardiolipin (CL) is an important component of the inner mitochondrial membrane where it constitutes about 20% of the total lipid composition. It is essential for the optimal function of numerous enzymes that are involved in mitochondrial energy metabolism (Wikipedia). Cardiolipin biosynthesis occurs mainly in the mitochondria, but there also exists an alternative synthesis route for CDP-diacylglycerol that takes place in the endoplasmic reticulum. This second route may supplement this pathway. All membrane-localized enzymes are coloured dark green in the image. First, dihydroxyacetone phosphate (or glycerone phosphate) from glycolysis is used by the cytosolic enzyme glycerol-3-phosphate dehydrogenase [NAD(+)] to synthesize sn-glycerol 3-phosphate. Second, the mitochondrial outer membrane enzyme glycerol-3-phosphate acyltransferase esterifies an acyl-group to the sn-1 position of sn-glycerol 3-phosphate to form 1-acyl-sn-glycerol 3-phosphate (lysophosphatidic acid or LPA). Third, the enzyme 1-acyl-sn-glycerol-3-phosphate acyltransferase converts LPA into phosphatidic acid (PA or 1,2-diacyl-sn-glycerol 3-phosphate) by esterifying an acyl-group to the sn-2 position of the glycerol backbone. PA is then transferred to the inner mitochondrial membrane to continue cardiolipin synthesis. Fourth, magnesium-dependent phosphatidate cytidylyltransferase catalyzes the conversion of PA into CDP-diacylglycerol. Fifth, CDP-diacylglycerol--glycerol-3-phosphate 3-phosphatidyltransferase synthesizes phosphatidylglycerophosphate (PGP). Sixth, phosphatidylglycerophosphatase and protein-tyrosine phosphatase dephosphorylates PGP to form phosphatidylglycerol (PG). Last, cardiolipin synthase catalyzes the synthesis of cardiolipin by transferring a phosphatidyl group from a second CDP-diacylglycerol to PG. It requires a divalent metal cation cofactor.

References
PMID 16678169, PMID 21173190, PMID 22409430, PMID 18238778, PMID 16460752